One subsystem of S100_minglc_871_04-11-2021 (andreas-wagner-uzh/community-assembly-2022), a genome-scale metabolic model of an organism or community that the file does not name: 6 reactions.
The model file names no subsystems; reactions are grouped by the subsystem or pathway that their identifiers have in BiGG, VMH, KEGG or MetaCyc, so a group may be only a fragment of its pathway.

- H2O + L-Kynurenine -> L-Alanine + anth in the cytosol. L-Kynurenine hydrolase, no gene assigned.
- O2 + L-Tryptophan + Tetrahydrobiopterin -> H2O + Dihydrobiopterin + 5-Hydroxy-L-tryptophan in the cytosol. L-Tryptophan,tetrahydrobiopterin:oxygen oxidoreductase, no gene assigned.
- H2O + quln <-> 2-Amino-3-carboxymuconate semialdehyde in the cytosol. rxn02989, no gene assigned.
- 2-Amino-3-carboxymuconate semialdehyde -> CO2 + 2-Aminomuconate semialdehyde in the cytosol. 2-Amino-3-carboxymuconate semialdehyde carboxy-lyase, no gene assigned.
- H2O + NAD + 2-Aminomuconate semialdehyde -> NADH + H+ + o-Aminomuconate in the cytosol. 2-Aminomuconate semialdehyde:NAD+ 6-oxidoreductase, no gene assigned.
- H2O + NADH + H+ + o-Aminomuconate -> NAD + NH3 + 2-Oxoadipate in the cytosol. rxn01421, no gene assigned.

Subsystem: Tryptophan metabolism